Mageeibacillus_0 (cgj-tang/MAMBO_MCMC_run): genome-scale metabolic model of an organism or community that the file does not name
File Mageeibacillus_0.xml in the GitHub repository cgj-tang/MAMBO_MCMC_run.

The model has 746 reactions, 768 metabolites and 379 genes. Metabolites by compartment: cytosol_0 684, extracellular_0 84.
The model file names no subsystems; reactions are grouped by the subsystem or pathway that their identifiers have in BiGG, VMH, KEGG or MetaCyc, so a group may be only a fragment of its pathway.

Subsystems (reactions, genes):
- Reactions with no subsystem: 265, 152
- Transport: 92, 63
- Exchange and demand reactions: 86, 0
- Purine metabolism: 34, 20
- Pyrimidine metabolism: 33, 27
- Porphyrin and chlorophyll metabolism: 25, 1
- Amino sugar and nucleotide sugar metabolism: 12, 11
- Terpenoid backbone biosynthesis: 10, 6
- Glycolysis / Gluconeogenesis: 10, 11
- Starch and sucrose metabolism: 10, 8
- Fatty acid biosynthesis: 9, 6
- Glycine, serine and threonine metabolism: 8, 8
- Nicotinate and nicotinamide metabolism: 8, 7
- Arginine and proline metabolism: 7, 7
- Pentose phosphate pathway: 7, 8
- Pantothenate and CoA biosynthesis: 7, 5
- Thiamine metabolism: 6, 6
- One carbon pool by folate: 6, 3
- Fatty acid elongation: 6, 1
- Ubiquinone and other terpenoid-quinone biosynthesis: 6, 0
- Cysteine and methionine metabolism: 5, 4
- Alanine, aspartate and glutamate metabolism: 5, 8
- Peptidoglycan biosynthesis: 5, 3
- Lysine biosynthesis: 4, 4
- Valine, leucine and isoleucine degradation: 4, 1
- Pyruvate metabolism: 4, 5
- Propanoate metabolism: 4, 4
- Vitamin B6 metabolism: 4, 3
- Pentose and glucuronate interconversions: 3, 2
- Lysine degradation: 3, 3
- Glycerophospholipid metabolism: 3, 1
- D-Glutamine and D-glutamate metabolism: 3, 2
- Glyoxylate and dicarboxylate metabolism: 3, 2
- Taurine and hypotaurine metabolism: 2, 2
- Methane metabolism: 2, 3
- Folate biosynthesis: 2, 1
- Phenylalanine metabolism: 2, 3
- Inositol phosphate metabolism: 2, 2
- D-Alanine metabolism: 2, 2
- Riboflavin metabolism: 2, 1
- Valine, leucine and isoleucine biosynthesis: 2, 1
- Glycerolipid metabolism: 2, 3
- Glutathione metabolism: 2, 3
- Carbon fixation in photosynthetic organisms: 2, 2
- Galactose metabolism: 2, 3
- long-chain fatty acid activation: 2, 5
- superpathway of chorismate metabolism: 2, 0
- Streptomycin biosynthesis: 1, 1
- poly(ribitol phosphate) wall teichoic acid biosynthesis I (B. subtilis): 1, 1
- Butanoate metabolism: 1, 5
- glycerol degradation I: 1, 1
- ophiobolin F biosynthesis: 1, 1
- Biosynthesis of siderophore group nonribosomal peptides: 1, 1
- Fatty Acid Degradation: 1, 1
- glycerol degradation V: 1, 2
- ATP biosynthesis: 1, 7
- sedoheptulose bisphosphate bypass: 1, 2
- Citrate cycle (TCA cycle): 1, 1
- Tryptophan metabolism: 1, 1
- superpathway of histidine, purine, and pyrimidine biosynthesis: 1, 2
- Benzoate degradation: 1, 1
- (aminomethyl)phosphonate degradation: 1, 1
- Nitrogen metabolism: 1, 0
- aminopropanol phosphate biosynthesis II: 1, 0
- Tropane, piperidine and pyridine alkaloid biosynthesis: 1, 0
- L-isoleucine degradation I: 1, 0
- enterobacterial common antigen biosynthesis: 1, 0
- L-leucine degradation I: 1, 0

Biomass reaction GramPositiveBiomass auto biomass: 37.16 H2O + 41.2914 ATP + 0.00793966 NAD + 0.00793966 NADP + 0.00793966 CoA + 0.00793966 FAD + 0.00793966 Pyridoxal phosphate + 0.00793966 S-Adenosyl-L-methionine + 0.261005 L-Glutamate + 0.00793966 Heme + 0.00793966 Mn2+ + 0.409331 Glycine + 0.00793966 Zn2+ + 0.267561 L-Alanine + 0.0424026 GTP + 0.323695 L-Lysine + 0.148326 L-Aspartate + 0.00793966 GSH + 0.00793966 Sulfate + 0.193398 L-Arginine + 0.0261242 CTP + 0.261005 L-Glutamine + 0.216753 L-Serine + 0.00793966 TPP + 0.00793966 Cu2+ + 0.113498 L-Methionine + 0.0282247 UTP + 0.00793966 Ca2+ + 0.0544956 L-Tryptophan + 0.176189 L-Phenylalanine + 0.11104 L-Tyrosine + 0.056954 L-Cysteine + 0.00793966 Tetrahydrofolate + 0.00793966 Cl- + 0.34746 L-Leucine + 0.014993 dATP + 0.00793966 Putrescine + 0.0819482 L-Histidine + 0.161028 L-Proline + 0.148326 L-Asparagine + 0.00793966 Co2+ + 0.307716 L-Valine + 0.186842 L-Threonine + 0.00793966 Calomide + 0.00793966 10-Formyltetrahydrofolate + 0.00793966 K+ + 0.00793966 Riboflavin + 0.011882 dGTP + 0.00793966 Mg + 0.00793966 Spermidine + 0.270429 L-Isoleucine + 0.00793966 5-Methyltetrahydrofolate + 0.011882 dCTP + 0.014993 TTP + 0.00793966 Siroheme + 0.00180606 Bactoprenyl diphosphate + 0.00793966 Fe2+ + 0.00793966 fe3 + 0.00180606 tcam + 0.00793966 ACP + 0.00793966 2-Demethylmenaquinone 8 + 0.00793966 Menaquinone 8 + 0.00858713 phosphatidylethanolamine dioctadecanoyl + 0.00858713 Phosphatidylglycerol dioctadecanoyl + 0.00793966 Ubiquinone-8 + 0.00180606 Peptidoglycan polymer (n subunits) + 0.00180606 glycerol teichoic acid (n=45), linked, unsubstituted + 0.00180606 glycerol teichoic acid (n=45), linked, D-ala substituted + 0.00180606 glycerol teichoic acid (n=45), linked, glucose substituted + 0.00858713 Diisoheptadecanoylphosphatidylethanolamine + 0.00858713 Dianteisoheptadecanoylphosphatidylethanolamine + 0.00858713 Diisoheptadecanoylphosphatidylglycerol + 0.00858713 Dianteisoheptadecanoylphosphatidylglycerol + 0.00180606 Stearoyllipoteichoic acid (n=24), linked, unsubstituted + 0.00180606 Isoheptadecanoyllipoteichoic acid (n=24), linked, unsubstituted + 0.00180606 Anteisoheptadecanoyllipoteichoic acid (n=24), linked, unsubstituted + 0.00180606 Stearoyllipoteichoic acid (n=24), linked, glucose substituted + 0.00180606 Isoheptadecanoyllipoteichoic acid (n=24), linked, glucose substituted + 0.00180606 Anteisoheptadecanoyllipoteichoic acid (n=24), linked, glucose substituted + 0.00180606 Stearoyllipoteichoic acid (n=24), linked, N-acetyl-D-glucosamine + 0.00180606 Isoheptadecanoyllipoteichoic acid (n=24), linked, N-acetyl-D-glucosamine + 0.00180606 Anteisoheptadecanoyllipoteichoic acid (n=24), linked, N-acetyl-D-glucosamine + 0.00180606 Stearoyllipoteichoic acid (n=24), linked, D-alanine substituted + 0.00180606 Isoheptadecanoyllipoteichoic acid (n=24), linked, D-alanine substituted + 0.00180606 Anteisoheptadecanoyllipoteichoic acid (n=24), linked, D-alanine substituted + 0.00858713 Stearoylcardiolipin (B. subtilis) + 0.00858713 Isoheptadecanoylcardiolipin (B. subtilis) + 0.00858713 Anteisoheptadecanoylcardiolipin (B. subtilis) + Protein biosynthesis + DNA replication + RNA transcription => 41.257 ADP + 41.2491 Phosphate + 0.184896 PPi + 41.257 H+ + 0.00793966 Dimethylbenzimidazole + 0.00793966 Cobinamide + Biomass + 0.00793966 apo-ACP + 0.00722423 Peptidoglycan polymer (n-1 subunits)